Pathway: Purine metabolism - Nonlabens sp. MIC269
KEGG pathway nom00230
Organism: Nonlabens sp. MIC269 (Prokaryotes > Bacteria > Bacteroidota > Nonlabens)
Derived from the reference map by orthology, which does not show that the pathway is active here.
Class: Metabolism > Nucleotide metabolism

[De novo purine biosynthesis, PRPP + glutamine => IMP (module M00048, complete in this genome)]
(1) 5-Phospho-alpha-D-ribose 1-diphosphate + L-Glutamine => 5-Phosphoribosylamine. 5-Phosphoribosylamine + Diphosphate + L-Glutamate <=> L-Glutamine + 5-Phospho-alpha-D-ribose 1-diphosphate + H2O (R01072, EC 2.4.2.14). Catalysed by amidophosphoribosyltransferase: AAT17_08755.
(2) 5-Phosphoribosylamine => 5'-Phosphoribosylglycinamide. ATP + 5-Phosphoribosylamine + Glycine <=> ADP + Orthophosphate + 5'-Phosphoribosylglycinamide (R04144, EC 6.3.4.13). Catalysed by phosphoribosylamine---glycine ligase: AAT17_06990.
(3) 5'-Phosphoribosylglycinamide => 5'-Phosphoribosyl-N-formylglycinamide. 10-Formyltetrahydrofolate + 5'-Phosphoribosylglycinamide <=> Tetrahydrofolate + 5'-Phosphoribosyl-N-formylglycinamide (R04325, EC 2.1.2.2). Catalysed by phosphoribosylglycinamide formyltransferase 1: AAT17_06695.
(4) 5'-Phosphoribosyl-N-formylglycinamide => 2-(Formamido)-N1-(5'-phosphoribosyl)acetamidine. ATP + 5'-Phosphoribosyl-N-formylglycinamide + L-Glutamine + H2O <=> ADP + Orthophosphate + 2-(Formamido)-N1-(5'-phosphoribosyl)acetamidine + L-Glutamate (R04463, EC 6.3.5.3). Catalysed by phosphoribosylformylglycinamidine synthase: AAT17_11290.
(5) 2-(Formamido)-N1-(5'-phosphoribosyl)acetamidine => Aminoimidazole ribotide. ATP + 2-(Formamido)-N1-(5'-phosphoribosyl)acetamidine <=> ADP + Orthophosphate + Aminoimidazole ribotide (R04208, EC 6.3.3.1). Catalysed by phosphoribosylformylglycinamidine cyclo-ligase: AAT17_03755.
(6) Aminoimidazole ribotide => 5-Carboxyamino-1-(5-phospho-D-ribosyl)imidazole. ATP + Aminoimidazole ribotide + HCO3- <=> ADP + Orthophosphate + 5-Carboxyamino-1-(5-phospho-D-ribosyl)imidazole (R07404, EC 6.3.4.18). Catalysed by 5-(carboxyamino)imidazole ribonucleotide synthase: AAT17_05630.
(7) 5-Carboxyamino-1-(5-phospho-D-ribosyl)imidazole <=> 1-(5-Phospho-D-ribosyl)-5-amino-4-imidazolecarboxylate (R07405, EC 5.4.99.18). Catalysed by 5-(carboxyamino)imidazole ribonucleotide mutase: AAT17_01535.
(8) 1-(5-Phospho-D-ribosyl)-5-amino-4-imidazolecarboxylate <=> 1-(5'-Phosphoribosyl)-5-amino-4-(N-succinocarboxamide)-imidazole. ATP + 1-(5-Phospho-D-ribosyl)-5-amino-4-imidazolecarboxylate + L-Aspartate <=> ADP + Orthophosphate + 1-(5'-Phosphoribosyl)-5-amino-4-(N-succinocarboxamide)-imidazole (R04591, EC 6.3.2.6). Catalysed by phosphoribosylaminoimidazole-succinocarboxamide synthase: AAT17_01250.
(9) 1-(5'-Phosphoribosyl)-5-amino-4-(N-succinocarboxamide)-imidazole <=> 1-(5'-Phosphoribosyl)-5-amino-4-imidazolecarboxamide. 1-(5'-Phosphoribosyl)-5-amino-4-(N-succinocarboxamide)-imidazole <=> Fumarate + 1-(5'-Phosphoribosyl)-5-amino-4-imidazolecarboxamide (R04559, EC 4.3.2.2). Catalysed by adenylosuccinate lyase: AAT17_11105.
(10) 1-(5'-Phosphoribosyl)-5-amino-4-imidazolecarboxamide => 1-(5'-Phosphoribosyl)-5-formamido-4-imidazolecarboxamide. 10-Formyltetrahydrofolate + 1-(5'-Phosphoribosyl)-5-amino-4-imidazolecarboxamide <=> Tetrahydrofolate + 1-(5'-Phosphoribosyl)-5-formamido-4-imidazolecarboxamide (R04560, EC 2.1.2.3). Catalysed by phosphoribosylaminoimidazolecarboxamide formyltransferase / IMP cyclohydrolase: AAT17_09135.
(11) 1-(5'-Phosphoribosyl)-5-formamido-4-imidazolecarboxamide <=> IMP. IMP + H2O <=> 1-(5'-Phosphoribosyl)-5-formamido-4-imidazolecarboxamide (R01127, EC 3.5.4.10). Catalysed by phosphoribosylaminoimidazolecarboxamide formyltransferase / IMP cyclohydrolase: AAT17_09135.

[Guanine ribonucleotide biosynthesis, IMP => GDP,GTP (module M00050, complete in this genome)]
(1) IMP => Xanthosine 5'-phosphate. IMP + NAD+ + H2O <=> Xanthosine 5'-phosphate + NADH + H+ (R01130, EC 1.1.1.205). Catalysed by IMP dehydrogenase: AAT17_10720.
(2) Xanthosine 5'-phosphate => GMP. ATP + Xanthosine 5'-phosphate + Ammonia <=> AMP + Diphosphate + GMP (R01230, EC 6.3.5.2). Catalysed by GMP synthase (glutamine-hydrolysing): guaA (AAT17_03250). Alternatively: ATP + Xanthosine 5'-phosphate + L-Glutamine + H2O <=> AMP + Diphosphate + GMP + L-Glutamate (R01231, EC 6.3.5.2). Catalysed by GMP synthase (glutamine-hydrolysing): guaA.
(3) GMP <=> GDP. ATP + GMP <=> ADP + GDP (R00332, EC 2.7.4.8). Catalysed by guanylate kinase: AAT17_07740.
(4) GDP <=> GTP. ATP + GDP <=> ADP + GTP (R00330, EC 2.7.4.6). Catalysed by nucleoside-diphosphate kinase: AAT17_02085.

[Adenine ribonucleotide biosynthesis, IMP => ADP,ATP (module M00049, complete in this genome)]
(1) IMP => N6-(1,2-Dicarboxyethyl)-AMP. GTP + IMP + L-Aspartate <=> GDP + Orthophosphate + N6-(1,2-Dicarboxyethyl)-AMP (R01135, EC 6.3.4.4). Catalysed by adenylosuccinate synthase: AAT17_00560.
(2) N6-(1,2-Dicarboxyethyl)-AMP => AMP. N6-(1,2-Dicarboxyethyl)-AMP <=> Fumarate + AMP (R01083, EC 4.3.2.2). Catalysed by adenylosuccinate lyase: AAT17_11105.
(3) AMP <=> ADP. ATP + AMP <=> 2 ADP (R00127, EC 2.7.4.3). Catalysed by adenylate kinase: AAT17_05625.
(4) ADP <=> ATP. ATP + NDP <=> ADP + Nucleoside triphosphate (R00331, EC 2.7.4.6). Catalysed by nucleoside-diphosphate kinase: AAT17_02085.

[Deoxyribonucleotide biosynthesis, ADP/GDP/CDP/UDP => dATP/dGTP/dCTP/dUTP (module M00053, complete in this genome)]
(1) ADP => dADP. dADP + Thioredoxin disulfide + H2O <=> Thioredoxin + ADP (R02017, EC 1.17.4.1). Catalysed by ribonucleoside-diphosphate reductase alpha chain: AAT17_11330; ribonucleoside-diphosphate reductase beta chain: AAT17_11335.
(2) dADP <=> dATP. ATP + dADP <=> ADP + dATP (R01137, EC 2.7.4.6). Catalysed by nucleoside-diphosphate kinase: AAT17_02085.
(3) New starting compound: GDP => dGDP. dGDP + Thioredoxin disulfide + H2O <=> GDP + Thioredoxin (R02019, EC 1.17.4.1). Catalysed by ribonucleoside-diphosphate reductase alpha chain: AAT17_11330; ribonucleoside-diphosphate reductase beta chain: AAT17_11335.
(4) dGDP <=> dGTP. ATP + dGDP <=> ADP + dGTP (R01857, EC 2.7.4.6). Catalysed by nucleoside-diphosphate kinase: AAT17_02085.
(5) New starting compound: CDP => dCDP. dCDP + Thioredoxin disulfide + H2O <=> Thioredoxin + CDP (R02024, EC 1.17.4.1). Catalysed by ribonucleoside-diphosphate reductase alpha chain: AAT17_11330; ribonucleoside-diphosphate reductase beta chain: AAT17_11335.
(6) dCDP => dCTP. ATP + dCDP <=> ADP + dCTP (R02326, EC 2.7.4.6). Catalysed by nucleoside-diphosphate kinase: AAT17_02085.
(7) New starting compound: UDP => dUDP. dUDP + Thioredoxin disulfide + H2O <=> Thioredoxin + UDP (R02018, EC 1.17.4.1). Catalysed by ribonucleoside-diphosphate reductase alpha chain: AAT17_11330; ribonucleoside-diphosphate reductase beta chain: AAT17_11335.
(8) dUDP => dUTP. ATP + dUDP <=> ADP + dUTP (R02331, EC 2.7.4.6). Catalysed by nucleoside-diphosphate kinase: AAT17_02085.

[Guanine ribonucleotide degradation, GMP => Urate (module M00959, partly present)]
(1) GMP => Guanosine. GMP + H2O <=> Guanosine + Orthophosphate (R01227, EC 3.1.3.5). Catalysed by 5'-nucleotidase: AAT17_11755; 5'/3'-nucleotidase: AAT17_09385.
(2) Guanosine <=> Guanine. Guanosine + Orthophosphate <=> Guanine + alpha-D-Ribose 1-phosphate (R02147, EC 2.4.2.1). Catalysed by purine-nucleoside phosphorylase: AAT17_08980.
(3) Guanine => Xanthine. Reaction R01676. No gene is listed for this step.
(4) Xanthine => Urate. Reaction R02103 or R02107. No gene is listed for this step.

[Further reactions]
  IMP => Inosine. IMP + H2O <=> Inosine + Orthophosphate (R01126, EC 3.1.3.5). Catalysed by 5'-nucleotidase: AAT17_11755; 5'/3'-nucleotidase: AAT17_09385.
  AMP => Adenosine. AMP + H2O <=> Adenosine + Orthophosphate (R00183, EC 3.1.3.5). Catalysed by 5'-nucleotidase: AAT17_11755; 5'/3'-nucleotidase: AAT17_09385.
  Inosine <=> Hypoxanthine. Inosine + Orthophosphate <=> Hypoxanthine + alpha-D-Ribose 1-phosphate (R01863, EC 2.4.2.1). Catalysed by purine-nucleoside phosphorylase: AAT17_08980.
  D-Ribose 5-phosphate => 5-Phospho-alpha-D-ribose 1-diphosphate. ATP + D-Ribose 5-phosphate <=> AMP + 5-Phospho-alpha-D-ribose 1-diphosphate (R01049, EC 2.7.6.1). Catalysed by ribose-phosphate pyrophosphokinase: AAT17_05770.
  1-(5'-Phosphoribosyl)-5-amino-4-imidazolecarboxamide <=> 5-Amino-4-imidazolecarboxyamide. 1-(5'-Phosphoribosyl)-5-amino-4-imidazolecarboxamide + Diphosphate <=> 5-Amino-4-imidazolecarboxyamide + 5-Phospho-alpha-D-ribose 1-diphosphate (R04378, EC 2.4.2.7). Catalysed by adenine phosphoribosyltransferase: AAT17_03055.
  Adenine <=> Deoxyadenosine. Deoxyadenosine + Orthophosphate <=> Adenine + 2-Deoxy-D-ribose 1-phosphate (R02557, EC 2.4.2.1). Catalysed by purine-nucleoside phosphorylase: AAT17_08980.
  Deoxyadenosine => dAMP. ATP + Deoxyadenosine <=> ADP + dAMP (R02089, EC 2.7.1.76). Catalysed by deoxyadenosine/deoxycytidine kinase: AAT17_08080.
  dAMP <=> dADP. ATP + dAMP <=> ADP + dADP (R01547, EC 2.7.4.3). Catalysed by adenylate kinase: AAT17_05625.
  dAMP <=> Deoxyadenosine. dAMP + H2O <=> Deoxyadenosine + Orthophosphate (R02088, EC 3.1.3.5). Catalysed by 5'-nucleotidase: AAT17_11755; 5'/3'-nucleotidase: AAT17_09385.
  Deoxyinosine <=> Hypoxanthine. Deoxyinosine + Orthophosphate <=> Hypoxanthine + 2-Deoxy-D-ribose 1-phosphate (R02748, EC 2.4.2.1). Catalysed by purine-nucleoside phosphorylase: AAT17_08980.
  AMP <=> Adenine. AMP + Diphosphate <=> Adenine + 5-Phospho-alpha-D-ribose 1-diphosphate (R00190, EC 2.4.2.7). Catalysed by adenine phosphoribosyltransferase: AAT17_03055.
  Adenosine <=> Adenine. Adenosine + Orthophosphate <=> Adenine + alpha-D-Ribose 1-phosphate (R01561, EC 2.4.2.1). Catalysed by purine-nucleoside phosphorylase: AAT17_08980.
  Xanthosine 5'-phosphate => Xanthosine. Xanthosine 5'-phosphate + H2O <=> Xanthosine + Orthophosphate (R02719, EC 3.1.3.5). Catalysed by 5'-nucleotidase: AAT17_11755; 5'/3'-nucleotidase: AAT17_09385.
  Xanthosine <=> Xanthine. Xanthosine + Orthophosphate <=> Xanthine + alpha-D-Ribose 1-phosphate (R02297, EC 2.4.2.1). Catalysed by purine-nucleoside phosphorylase: AAT17_08980.
  dGTP => dGMP. dGTP + H2O <=> dGMP + Diphosphate (R01855, EC 3.6.1.-). Catalysed by XTP/dITP diphosphohydrolase: AAT17_12330.
  dGMP <=> Deoxyguanosine. dGMP + H2O <=> Deoxyguanosine + Orthophosphate (R01968, EC 3.1.3.5). Catalysed by 5'-nucleotidase: AAT17_11755; 5'/3'-nucleotidase: AAT17_09385.
  dGMP <=> dGDP. ATP + dGMP <=> ADP + dGDP (R02090, EC 2.7.4.8). Catalysed by guanylate kinase: AAT17_07740.
  N6-Succino-2-amino-2'-deoxyadenylate => dZMP. N6-Succino-2-amino-2'-deoxyadenylate <=> dZMP + Fumarate (R12851, EC 4.3.2.2). Catalysed by adenylosuccinate lyase: AAT17_11105.
  dZMP => dZDP. dZMP + ATP <=> dZDP + ADP (R12852, EC 2.7.4.8). Catalysed by guanylate kinase: AAT17_07740.
  dZDP => dZTP. dZDP + ATP <=> dZTP + ADP (R12853, EC 2.7.4.6). Catalysed by nucleoside-diphosphate kinase: AAT17_02085.
  Deoxyguanosine <=> Guanine. Deoxyguanosine + Orthophosphate <=> Guanine + 2-Deoxy-D-ribose 1-phosphate (R01969, EC 2.4.2.1). Catalysed by purine-nucleoside phosphorylase: AAT17_08980.
  dGTP => Deoxyguanosine. dGTP + H2O <=> Deoxyguanosine + Triphosphate (R01856, EC 3.1.5.1). Catalysed by dGTPase: AAT17_06230.
  GTP => Guanosine 3'-diphosphate 5'-triphosphate. ATP + GTP <=> AMP + Guanosine 3'-diphosphate 5'-triphosphate (R00429, EC 2.7.6.5). Catalysed by GTP diphosphokinase / guanosine-3',5'-bis(diphosphate) 3'-diphosphatase: AAT17_00570.
  Guanosine 3'-diphosphate 5'-triphosphate <=> Guanosine 3',5'-bis(diphosphate). Guanosine 3'-diphosphate 5'-triphosphate + H2O <=> Guanosine 3',5'-bis(diphosphate) + Orthophosphate (R03409, EC 3.6.1.11, 3.6.1.40). Catalysed by exopolyphosphatase / guanosine-5'-triphosphate,3'-diphosphate pyrophosphatase: AAT17_12665.
  Guanosine 3',5'-bis(diphosphate) <=> GDP. Guanosine 3',5'-bis(diphosphate) + H2O <=> GDP + Diphosphate (R00336, EC 3.1.7.2). Catalysed by GTP diphosphokinase / guanosine-3',5'-bis(diphosphate) 3'-diphosphatase: AAT17_00570.
  IDP <=> ITP. ATP + IDP <=> ADP + ITP (R00722, EC 2.7.4.6). Catalysed by nucleoside-diphosphate kinase: AAT17_02085.
  ITP => IMP. ITP + H2O <=> IMP + Diphosphate (R00720, EC 3.6.1.66). Catalysed by XTP/dITP diphosphohydrolase: AAT17_12330.
  ADP-ribose => D-Ribose 5-phosphate. ADP-ribose + H2O <=> AMP + D-Ribose 5-phosphate (R01054, EC 3.6.1.13, 3.6.1.-). Catalysed by ADP-ribose diphosphatase: AAT17_03500.
  alpha-D-Ribose 1-phosphate <=> D-Ribose 5-phosphate (R01057, EC 5.4.2.2). Catalysed by phosphoglucomutase: AAT17_02890.
  XTP => Xanthosine 5'-phosphate. XTP + H2O <=> Xanthosine 5'-phosphate + Diphosphate (R02720, EC 3.6.1.66). Catalysed by XTP/dITP diphosphohydrolase: AAT17_12330.
  dIDP <=> dITP. ATP + dIDP <=> ADP + dITP (R03530, EC 2.7.4.6). Catalysed by nucleoside-diphosphate kinase: AAT17_02085.
  dITP => 2'-Deoxyinosine 5'-phosphate. dITP + H2O <=> 2'-Deoxyinosine 5'-phosphate + Diphosphate (R03531, EC 3.6.1.66). Catalysed by XTP/dITP diphosphohydrolase: AAT17_12330.
  3'-AMP => Adenosine. 3'-AMP + H2O <=> Adenosine + Orthophosphate (R01562, EC 3.1.3.6). Catalysed by 5'/3'-nucleotidase: AAT17_09385.
  Guanosine 3'-phosphate => Guanosine. Guanosine 3'-phosphate + H2O <=> Guanosine + Orthophosphate (R02148, EC 3.1.3.6). Catalysed by 5'/3'-nucleotidase: AAT17_09385.

[Modules complete in this genome]
  De novo purine biosynthesis, PRPP + glutamine => IMP (M00048)
  Adenine ribonucleotide biosynthesis, IMP => ADP,ATP (M00049)
  Guanine ribonucleotide biosynthesis, IMP => GDP,GTP (M00050)
  Deoxyribonucleotide biosynthesis, ADP/GDP/CDP/UDP => dATP/dGTP/dCTP/dUTP (M00053)
  PRPP biosynthesis, ribose-5P => PRPP (M00005)
